Lactobacillus paracasei subsp. paracasei Lpp41 (Tjmoutinho/Lactobacillus): Transport
Organism: Lacticaseibacillus paracasei subsp. paracasei Lpp41
97 reactions and 88 genes.
The model file names no subsystems; reactions are grouped by the subsystem or pathway that their identifiers have in BiGG, VMH, KEGG or MetaCyc, so a group may be only a fragment of its pathway.

reaction | equation | compartment | EC | gene rule | PMID
hydrogenase (ubiquinone-8: 2 protons) | 2 H+ [cytosol] + H2 [cytosol] + Ubiquinone-8 [cytosol] -> 2 H+ [extracellular] + Ubiquinol-8 [cytosol] | several | 1.18.99.1 | 1256208_._3_._peg_._1272 or 1256208_._3_._peg_._1273 or 1256208_._3_._peg_._942 | -
L-methionine R-oxide transport via ABC system | H2O [cytosol] + ATP [cytosol] + L-methionine R-oxide [extracellular] -> ADP [cytosol] + Phosphate [cytosol] + H+ [cytosol] + L-methionine R-oxide [cytosol] | several | - | 1256208_._3_._peg_._2278 or 1256208_._3_._peg_._608 | -
Lead (Pb+2) ABC transporter | H2O [cytosol] + ATP [cytosol] + Pb [cytosol] -> ADP [cytosol] + Phosphate [cytosol] + H+ [cytosol] + Pb [extracellular] | several | - | 1256208_._3_._peg_._1079 or 1256208_._3_._peg_._141 or 1256208_._3_._peg_._2649 or 1256208_._3_._peg_._842 | -
glycine transport in/out via proton symport | Glycine [extracellular] + H+ [extracellular] <-> Glycine [cytosol] + H+ [cytosol] | several | 2.A.3.1.- | 1256208_._3_._peg_._1491 | -
oligopeptide-transporting ATPase | H2O [cytosol] + ATP [cytosol] + L-alanylglycine [extracellular] -> ADP [cytosol] + Phosphate [cytosol] + H+ [cytosol] + L-alanylglycine [cytosol] | several | 3.6.3.23, 3.A.1.5.- | 1256208_._3_._peg_._473 or (1256208_._3_._peg_._1138 or 1256208_._3_._peg_._471) or (1256208_._3_._peg_._472 or 1256208_._3_._peg_._510) or (1256208_._3_._peg_._1137 or 1256208_._3_._peg_._1161 or 1256208_._3_._peg_._1216 or 1256208_._3_._peg_._2348 or 1256208_._3_._peg_._468 or 1256208_._3_._peg_._469) | -
Dipeptide transport via ABC system (ala-thr) | H2O [cytosol] + ATP [cytosol] + ala-L-Thr-L [extracellular] -> ADP [cytosol] + Phosphate [cytosol] + H+ [cytosol] + ala-L-Thr-L [cytosol] | several | 3.A.1.5.- | 1256208_._3_._peg_._473 or (1256208_._3_._peg_._1138 or 1256208_._3_._peg_._471) or (1256208_._3_._peg_._472 or 1256208_._3_._peg_._510) or (1256208_._3_._peg_._1137 or 1256208_._3_._peg_._1161 or 1256208_._3_._peg_._1216 or 1256208_._3_._peg_._2348 or 1256208_._3_._peg_._468 or 1256208_._3_._peg_._469) | -
Dipeptide transport via ABC system (ala-glu) | H2O [cytosol] + ATP [cytosol] + ala-L-glu-L [extracellular] -> ADP [cytosol] + Phosphate [cytosol] + H+ [cytosol] + ala-L-glu-L [cytosol] | several | 3.A.1.5.- | 1256208_._3_._peg_._473 or (1256208_._3_._peg_._1138 or 1256208_._3_._peg_._471) or (1256208_._3_._peg_._472 or 1256208_._3_._peg_._510) or (1256208_._3_._peg_._1137 or 1256208_._3_._peg_._1161 or 1256208_._3_._peg_._1216 or 1256208_._3_._peg_._2348 or 1256208_._3_._peg_._468 or 1256208_._3_._peg_._469) | -
salicin transport via PEP:Pyr PTS | Phosphoenolpyruvate [cytosol] + Salicin [extracellular] <-> Pyruvate [cytosol] + Salicin-6P [cytosol] | several | - | 1256208_._3_._peg_._1634 and 1256208_._3_._peg_._1634 and 1256208_._3_._peg_._1634 and 1256208_._3_._peg_._2217 | -
D-glucosamine transport via PEP:Pyr PTS | Phosphoenolpyruvate [cytosol] + GLUM [extracellular] <-> Pyruvate [cytosol] + D-Glucosamine phosphate [cytosol] | several | - | 1256208_._3_._peg_._2217 | -
D-fructose transport via PEP:Pyr PTS | Phosphoenolpyruvate [cytosol] + D-Fructose [extracellular] <-> Pyruvate [cytosol] + D-fructose-1-phosphate [cytosol] | several | - | 1256208_._3_._peg_._1033 and 1256208_._3_._peg_._1033 and 1256208_._3_._peg_._1033 and 1256208_._3_._peg_._2217 | -
mannitol transport via PEP:Pyr PTS | Phosphoenolpyruvate [cytosol] + D-Mannitol [extracellular] <-> Pyruvate [cytosol] + D-mannitol-1-phosphate [cytosol] | several | - | (1256208_._3_._peg_._1178 or 1256208_._3_._peg_._1179) and (1256208_._3_._peg_._1178 or 1256208_._3_._peg_._1179) and 1256208_._3_._peg_._2217 | -
maltose transport via PEP:Pyr PTS | Phosphoenolpyruvate [cytosol] + Maltose [extracellular] <-> Pyruvate [cytosol] + maltose-6-phosphate [cytosol] | several | - | 1256208_._3_._peg_._2217 | -
sucrose transport via PEP:Pyr PTS | Phosphoenolpyruvate [cytosol] + Sucrose [extracellular] <-> Pyruvate [cytosol] + 6-Phosphosucrose [cytosol] | several | - | 1256208_._3_._peg_._2217 | -
Galactitol transport via PEP:Pyr PTS | Phosphoenolpyruvate [cytosol] + Dulcose [extracellular] <-> Pyruvate [cytosol] + Galactitol 1-phosphate [cytosol] | several | - | 1256208_._3_._peg_._2217 and 1256208_._3_._peg_._295 and 1256208_._3_._peg_._296 | -
N-Acetyl-D-glucosamine transport via PEP:Pyr PTS | Phosphoenolpyruvate [cytosol] + N-Acetyl-D-glucosamine [extracellular] <-> Pyruvate [cytosol] + N-Acetyl-D-glucosamine 6-phosphate [cytosol] | several | - | 1256208_._3_._peg_._2217 | -
arbutin transport via PEP:Pyr PTS | Phosphoenolpyruvate [cytosol] + Ursin [extracellular] <-> Pyruvate [cytosol] + Arbutin-6P [cytosol] | several | - | 1256208_._3_._peg_._1634 and 1256208_._3_._peg_._1634 and 1256208_._3_._peg_._1634 and 1256208_._3_._peg_._2217 | -
Lactose transport via PEP:Pyr PTS | Phosphoenolpyruvate [cytosol] + LACT [extracellular] <-> Pyruvate [cytosol] + Lactose-6-phosphate [cytosol] | several | - | (1256208_._3_._peg_._310 or 1256208_._3_._peg_._311) or 1256208_._3_._peg_._308 or (1256208_._3_._peg_._310 or 1256208_._3_._peg_._311) | -
D-sorbitol transport via PEP:Pyr PTS | Phosphoenolpyruvate [cytosol] + Sorbitol [extracellular] <-> Pyruvate [cytosol] + Sorbitol 6-phosphate [cytosol] | several | - | 1256208_._3_._peg_._2217 | -
D-mannose transport via PEP:Pyr PTS | Phosphoenolpyruvate [cytosol] + D-Mannose [extracellular] <-> Pyruvate [cytosol] + D-mannose-6-phosphate [cytosol] | several | - | 1256208_._3_._peg_._1268 or ((1256208_._3_._peg_._1266 or 1256208_._3_._peg_._1955) and 1256208_._3_._peg_._1266 and 1256208_._3_._peg_._1267 and 1256208_._3_._peg_._2217) | -
D-glucose transport via PEP:Pyr PTS | D-Glucose [extracellular] + Phosphoenolpyruvate [cytosol] <-> Pyruvate [cytosol] + D-glucose-6-phosphate [cytosol] | several | - | 1256208_._3_._peg_._2217 | -
trehalose transport via PEP:Pyr PTS | Phosphoenolpyruvate [cytosol] + TRHL [extracellular] <-> Pyruvate [cytosol] + Trehalose 6-phosphate [cytosol] | several | - | 1256208_._3_._peg_._2217 and 1256208_._3_._peg_._2342 and 1256208_._3_._peg_._2342 | -
cellobiose transport via PEP:Pyr PTS | Phosphoenolpyruvate [cytosol] + CELB [extracellular] <-> Pyruvate [cytosol] + cellobiose 6-phoshate [cytosol] | several | - | ((1256208_._3_._peg_._1077 or 1256208_._3_._peg_._1430 or 1256208_._3_._peg_._1705) and (1256208_._3_._peg_._1427 or 1256208_._3_._peg_._1707 or 1256208_._3_._peg_._1850)) or (1256208_._3_._peg_._1429 or 1256208_._3_._peg_._1704 or 1256208_._3_._peg_._284) | -
Cadmium-translocating P-type ATPase | H2O [cytosol] + ATP [cytosol] + Cd2+ [cytosol] -> ADP [cytosol] + Phosphate [cytosol] + H+ [cytosol] + Cd2+ [extracellular] | several | 3.6.3.3, 3.6.3.46, 3.A.3.-.- | 1256208_._3_._peg_._1079 or 1256208_._3_._peg_._141 or 1256208_._3_._peg_._2649 or 1256208_._3_._peg_._842 | -
H2Ot5 | H2O [cytosol] -> H2O [extracellular] | several | - | - | -
oligopeptide-transporting ATPase | H2O [cytosol] + ATP [cytosol] + Cys-Gly [extracellular] -> ADP [cytosol] + Phosphate [cytosol] + H+ [cytosol] + Cys-Gly [cytosol] | several | 3.6.3.23, 3.A.1.5.- | 1256208_._3_._peg_._473 or (1256208_._3_._peg_._1138 or 1256208_._3_._peg_._471) or (1256208_._3_._peg_._472 or 1256208_._3_._peg_._510) or (1256208_._3_._peg_._1137 or 1256208_._3_._peg_._1161 or 1256208_._3_._peg_._1216 or 1256208_._3_._peg_._2348 or 1256208_._3_._peg_._468 or 1256208_._3_._peg_._469) | -
D-gluconate transport via proton symport, reversible | H+ [extracellular] + GLCN [extracellular] <-> H+ [cytosol] + GLCN [cytosol] | several | - | 1256208_._3_._peg_._1227 | -
iron (II) transport via ABC system | H2O [cytosol] + ATP [cytosol] + Fe2+ [extracellular] -> ADP [cytosol] + Phosphate [cytosol] + H+ [cytosol] + Fe2+ [cytosol] | several | - | 1256208_._3_._peg_._1124 | -
oligopeptide-transporting ATPase | H2O [cytosol] + ATP [cytosol] + Gly-Met [extracellular] -> ADP [cytosol] + Phosphate [cytosol] + H+ [cytosol] + Gly-Met [cytosol] | several | 3.6.3.23, 3.A.1.5.- | 1256208_._3_._peg_._473 or (1256208_._3_._peg_._1138 or 1256208_._3_._peg_._471) or (1256208_._3_._peg_._472 or 1256208_._3_._peg_._510) or (1256208_._3_._peg_._1137 or 1256208_._3_._peg_._1161 or 1256208_._3_._peg_._1216 or 1256208_._3_._peg_._2348 or 1256208_._3_._peg_._468 or 1256208_._3_._peg_._469) | -
phosphate-transporting ATPase | H2O [cytosol] + ATP [cytosol] + Phosphate [extracellular] <-> ADP [cytosol] + 2 Phosphate [cytosol] + H+ [cytosol] | several | 3.6.3.27, 3.A.1.7.-, 7.3.2.1 | (1256208_._3_._peg_._342 or 1256208_._3_._peg_._437) and (1256208_._3_._peg_._975 or 1256208_._3_._peg_._976) and 1256208_._3_._peg_._343 and 1256208_._3_._peg_._974 | -
nonpolar-amino-acid-transporting ATPase | H2O [cytosol] + ATP [cytosol] + L-Methionine [extracellular] -> ADP [cytosol] + Phosphate [cytosol] + L-Methionine [cytosol] + H+ [cytosol] | several | 3.6.3.22 | 1256208_._3_._peg_._2278 or 1256208_._3_._peg_._608 | -
cytochrome oxidase bo3 (ubiquinol-8: 2.5 protons) | 0.5 O2 [cytosol] + 2.5 H+ [cytosol] + Ubiquinol-8 [cytosol] -> H2O [cytosol] + 2.5 H+ [extracellular] + Ubiquinone-8 [cytosol] | several | - | (1256208_._3_._peg_._1272 or 1256208_._3_._peg_._1273 or 1256208_._3_._peg_._2037) and (1256208_._3_._peg_._1272 or 1256208_._3_._peg_._1273 or 1256208_._3_._peg_._942) | -
Choline ABC transport | H2O [cytosol] + ATP [cytosol] + Choline sulfate [extracellular] -> ADP [cytosol] + Phosphate [cytosol] + H+ [cytosol] + Choline sulfate [cytosol] | several | - | 1256208_._3_._peg_._1082 | -
zinc transport via ABC system | H2O [cytosol] + ATP [cytosol] + Zn2+ [extracellular] -> ADP [cytosol] + Phosphate [cytosol] + Zn2+ [cytosol] + H+ [cytosol] | several | 3.A.1.15.-, 7.2.2.s | 1256208_._3_._peg_._818 | -
choline transport via ABC system | H2O [cytosol] + ATP [cytosol] + Choline [extracellular] -> ADP [cytosol] + Phosphate [cytosol] + H+ [cytosol] + Choline [cytosol] | several | - | 1256208_._3_._peg_._1082 | -
oligopeptide-transporting ATPase | H2O [cytosol] + ATP [cytosol] + ala-L-asp-L [extracellular] -> ADP [cytosol] + Phosphate [cytosol] + H+ [cytosol] + ala-L-asp-L [cytosol] | several | 3.6.3.23, 3.A.1.5.- | 1256208_._3_._peg_._473 or (1256208_._3_._peg_._1138 or 1256208_._3_._peg_._471) or (1256208_._3_._peg_._472 or 1256208_._3_._peg_._510) or (1256208_._3_._peg_._1137 or 1256208_._3_._peg_._1161 or 1256208_._3_._peg_._1216 or 1256208_._3_._peg_._2348 or 1256208_._3_._peg_._468 or 1256208_._3_._peg_._469) | -
Gly-Phe ABC transporters | H2O [cytosol] + ATP [cytosol] + Gly-Phe [extracellular] -> ADP [cytosol] + Phosphate [cytosol] + H+ [cytosol] + Gly-Phe [cytosol] | several | 3.A.1.5.- | 1256208_._3_._peg_._473 or (1256208_._3_._peg_._1138 or 1256208_._3_._peg_._471) or (1256208_._3_._peg_._472 or 1256208_._3_._peg_._510) or (1256208_._3_._peg_._1137 or 1256208_._3_._peg_._1161 or 1256208_._3_._peg_._1216 or 1256208_._3_._peg_._2348 or 1256208_._3_._peg_._468 or 1256208_._3_._peg_._469) | -
D-serine transport via proton symport | H+ [extracellular] + D-Serine [extracellular] <-> H+ [cytosol] + D-Serine [cytosol] | several | 2.A.3.1.- | 1256208_._3_._peg_._1491 | -
SERt2 | L-Serine [extracellular] + H+ [extracellular] <-> L-Serine [cytosol] + H+ [cytosol] | several | 2.A.42.-.- | 1256208_._3_._peg_._1491 | -
D-methionine transport via ABC system | H2O [cytosol] + ATP [cytosol] + D-Methionine [extracellular] -> ADP [cytosol] + Phosphate [cytosol] + H+ [cytosol] + D-Methionine [cytosol] | several | 7.4.2.j | 1256208_._3_._peg_._2278 or 1256208_._3_._peg_._608 | -
Butyro-betaine ABC transport | H2O [cytosol] + ATP [cytosol] + Butyro-betaine [extracellular] -> ADP [cytosol] + Phosphate [cytosol] + H+ [cytosol] + Butyro-betaine [cytosol] | several | - | (1256208_._3_._peg_._1461 or 1256208_._3_._peg_._807) and (1256208_._3_._peg_._1461 or 1256208_._3_._peg_._808 or 1256208_._3_._peg_._809) and 1256208_._3_._peg_._1460 | -
Gly-Cys ABC transporters | H2O [cytosol] + ATP [cytosol] + Gly-Cys [extracellular] -> ADP [cytosol] + Phosphate [cytosol] + H+ [cytosol] + Gly-Cys [cytosol] | several | 3.A.1.5.- | 1256208_._3_._peg_._473 or (1256208_._3_._peg_._1138 or 1256208_._3_._peg_._471) or (1256208_._3_._peg_._472 or 1256208_._3_._peg_._510) or (1256208_._3_._peg_._1137 or 1256208_._3_._peg_._1161 or 1256208_._3_._peg_._1216 or 1256208_._3_._peg_._2348 or 1256208_._3_._peg_._468 or 1256208_._3_._peg_._469) | -
Xanthine ion-coupled transport | H+ [extracellular] + XAN [extracellular] <-> H+ [cytosol] + XAN [cytosol] | several | 2.A.40.-.- | 1256208_._3_._peg_._1544 | -
oligopeptide-transporting ATPase | H2O [cytosol] + ATP [cytosol] + Gly-Gln [extracellular] -> ADP [cytosol] + Phosphate [cytosol] + H+ [cytosol] + Gly-Gln [cytosol] | several | 3.6.3.23, 3.A.1.5.- | 1256208_._3_._peg_._473 or (1256208_._3_._peg_._1138 or 1256208_._3_._peg_._471) or (1256208_._3_._peg_._472 or 1256208_._3_._peg_._510) or (1256208_._3_._peg_._1137 or 1256208_._3_._peg_._1161 or 1256208_._3_._peg_._1216 or 1256208_._3_._peg_._2348 or 1256208_._3_._peg_._468 or 1256208_._3_._peg_._469) | -
riboflavin transport in via proton symport | H+ [extracellular] + Riboflavin [extracellular] <-> H+ [cytosol] + Riboflavin [cytosol] | several | - | 1256208_._3_._peg_._2576 | -
ATP phosphohydrolase (disaccharide-importing) | H2O [cytosol] + ATP [cytosol] + Amylotriose [extracellular] -> ADP [cytosol] + Phosphate [cytosol] + H+ [cytosol] + Amylotriose [cytosol] | several | 3.6.3.18 | 1256208_._3_._peg_._938 | -
D-alanine transport via proton symport | H+ [extracellular] + D-Alanine [extracellular] <-> H+ [cytosol] + D-Alanine [cytosol] | several | 2.A.3.1.- | 1256208_._3_._peg_._1491 or 1256208_._3_._peg_._1491 | -
Maltose-ABC transport | H2O [cytosol] + ATP [cytosol] + Maltose [extracellular] -> ADP [cytosol] + Phosphate [cytosol] + H+ [cytosol] + Maltose [cytosol] | several | 3.6.3.18, 3.6.3.19, 3.A.1.1.- | 1256208_._3_._peg_._938 | -
L-lysine reversible transport via proton symport | L-Lysine [extracellular] + H+ [extracellular] <-> L-Lysine [cytosol] + H+ [cytosol] | several | - | 1256208_._3_._peg_._1040 | -
Glycine betaine transport via ABC system | H2O [cytosol] + ATP [cytosol] + BET [extracellular] -> ADP [cytosol] + Phosphate [cytosol] + H+ [cytosol] + BET [cytosol] | several | 3.A.1.12.- | ((1256208_._3_._peg_._1461 or 1256208_._3_._peg_._807) and (1256208_._3_._peg_._1461 or 1256208_._3_._peg_._808 or 1256208_._3_._peg_._809) and 1256208_._3_._peg_._1460) or 1256208_._3_._peg_._1460 | -
Gly-Try ABC transporters | H2O [cytosol] + ATP [cytosol] + Gly-Tyr [extracellular] -> ADP [cytosol] + Phosphate [cytosol] + H+ [cytosol] + Gly-Tyr [cytosol] | several | 3.A.1.5.- | 1256208_._3_._peg_._473 or (1256208_._3_._peg_._1138 or 1256208_._3_._peg_._471) or (1256208_._3_._peg_._472 or 1256208_._3_._peg_._510) or (1256208_._3_._peg_._1137 or 1256208_._3_._peg_._1161 or 1256208_._3_._peg_._1216 or 1256208_._3_._peg_._2348 or 1256208_._3_._peg_._468 or 1256208_._3_._peg_._469) | -
ATP phosphohydrolase (ferric-ion-transporting) | H2O [cytosol] + ATP [cytosol] + fe3 [extracellular] -> ADP [cytosol] + Phosphate [cytosol] + H+ [cytosol] + fe3 [cytosol] | several | 3.6.3.30, 7.2.2.e | - | -
Proton sodium antiport | H+ [cytosol] + Na+ [extracellular] <-> H+ [extracellular] + Na+ [cytosol] | several | - | (1256208_._3_._peg_._1937 or 1256208_._3_._peg_._1938) or (1256208_._3_._peg_._346 or 1256208_._3_._peg_._347) or (1256208_._3_._peg_._346 or 1256208_._3_._peg_._347) | -
manganese transport in via proton symport | Mn2+ [extracellular] + H+ [extracellular] -> Mn2+ [cytosol] + H+ [cytosol] | several | 2.A.55.-.- | 1256208_._3_._peg_._1075 or 1256208_._3_._peg_._1410 or 1256208_._3_._peg_._1694 or 1256208_._3_._peg_._246 | -
cobalt transport in/out via permease (no H+) | Co2+ [cytosol] <-> Co2+ [extracellular] | several | - | 1256208_._3_._peg_._111 or 1256208_._3_._peg_._1408 or 1256208_._3_._peg_._2637 or 1256208_._3_._peg_._29 or 1256208_._3_._peg_._329 | -
arsenobetaine transport in via ABC system | H2O [cytosol] + ATP [cytosol] + ARSENOBETAINE [extracellular] -> ADP [cytosol] + Phosphate [cytosol] + H+ [cytosol] + ARSENOBETAINE [cytosol] | several | - | (1256208_._3_._peg_._1461 or 1256208_._3_._peg_._807) and (1256208_._3_._peg_._1461 or 1256208_._3_._peg_._808 or 1256208_._3_._peg_._809) and 1256208_._3_._peg_._1460 | -
L-methionine S-oxide transport via ABC system | H2O [cytosol] + ATP [cytosol] + L-Methionine S-oxide [extracellular] -> ADP [cytosol] + Phosphate [cytosol] + H+ [cytosol] + L-Methionine S-oxide [cytosol] | several | - | 1256208_._3_._peg_._2278 or 1256208_._3_._peg_._608 | -
Mercury (Hg+2) ABC transporter | H2O [cytosol] + ATP [cytosol] + Hg2+ [cytosol] -> ADP [cytosol] + Phosphate [cytosol] + H+ [cytosol] + Hg2+ [extracellular] | several | - | 1256208_._3_._peg_._1079 or 1256208_._3_._peg_._141 or 1256208_._3_._peg_._2649 or 1256208_._3_._peg_._842 | -
oligopeptide-transporting ATPase | H2O [cytosol] + ATP [cytosol] + Ala-Leu [extracellular] -> ADP [cytosol] + Phosphate [cytosol] + H+ [cytosol] + Ala-Leu [cytosol] | several | 3.6.3.23, 3.A.1.5.- | 1256208_._3_._peg_._473 or (1256208_._3_._peg_._1138 or 1256208_._3_._peg_._471) or (1256208_._3_._peg_._472 or 1256208_._3_._peg_._510) or (1256208_._3_._peg_._1137 or 1256208_._3_._peg_._1161 or 1256208_._3_._peg_._1216 or 1256208_._3_._peg_._2348 or 1256208_._3_._peg_._468 or 1256208_._3_._peg_._469) | -
oligopeptide-transporting ATPase | H2O [cytosol] + ATP [cytosol] + gly-asp-L [extracellular] -> ADP [cytosol] + Phosphate [cytosol] + H+ [cytosol] + gly-asp-L [cytosol] | several | 3.6.3.23 | 1256208_._3_._peg_._473 or (1256208_._3_._peg_._1138 or 1256208_._3_._peg_._471) or (1256208_._3_._peg_._472 or 1256208_._3_._peg_._510) or (1256208_._3_._peg_._1137 or 1256208_._3_._peg_._1161 or 1256208_._3_._peg_._1216 or 1256208_._3_._peg_._2348 or 1256208_._3_._peg_._468 or 1256208_._3_._peg_._469) | -
cytochrome oxidase bd (menaquinol-8: 2 protons) | 0.5 O2 [cytosol] + 2 H+ [cytosol] + Menaquinol 8 [cytosol] -> H2O [cytosol] + 2 H+ [extracellular] + Menaquinone 8 [cytosol] | several | - | (1256208_._3_._peg_._1272 or 1256208_._3_._peg_._1273 or 1256208_._3_._peg_._942) or (1256208_._3_._peg_._1272 or 1256208_._3_._peg_._1273 or 1256208_._3_._peg_._2037) | -
Crotono-betaine ABC transport | H2O [cytosol] + ATP [cytosol] + crotonobetaine [extracellular] -> ADP [cytosol] + Phosphate [cytosol] + H+ [cytosol] + crotonobetaine [cytosol] | several | - | (1256208_._3_._peg_._1461 or 1256208_._3_._peg_._807) and (1256208_._3_._peg_._1461 or 1256208_._3_._peg_._808 or 1256208_._3_._peg_._809) and 1256208_._3_._peg_._1460 | -
Dipeptide transport via ABC system (gly-pro-L) | H2O [cytosol] + ATP [cytosol] + gly-pro-L [extracellular] -> ADP [cytosol] + Phosphate [cytosol] + H+ [cytosol] + gly-pro-L [cytosol] | several | 3.A.1.5.- | 1256208_._3_._peg_._473 or (1256208_._3_._peg_._1138 or 1256208_._3_._peg_._471) or (1256208_._3_._peg_._472 or 1256208_._3_._peg_._510) or (1256208_._3_._peg_._1137 or 1256208_._3_._peg_._1161 or 1256208_._3_._peg_._1216 or 1256208_._3_._peg_._2348 or 1256208_._3_._peg_._468 or 1256208_._3_._peg_._469) | -
maltohexaose transport via ABC system | H2O [cytosol] + ATP [cytosol] + Maltohexaose [extracellular] -> ADP [cytosol] + Phosphate [cytosol] + H+ [cytosol] + Maltohexaose [cytosol] | several | - | 1256208_._3_._peg_._938 | -
Gly-Leu ABC transporters | H2O [cytosol] + ATP [cytosol] + Gly-Leu [extracellular] -> ADP [cytosol] + Phosphate [cytosol] + H+ [cytosol] + Gly-Leu [cytosol] | several | 3.A.1.5.- | 1256208_._3_._peg_._473 or (1256208_._3_._peg_._1138 or 1256208_._3_._peg_._471) or (1256208_._3_._peg_._472 or 1256208_._3_._peg_._510) or (1256208_._3_._peg_._1137 or 1256208_._3_._peg_._1161 or 1256208_._3_._peg_._1216 or 1256208_._3_._peg_._2348 or 1256208_._3_._peg_._468 or 1256208_._3_._peg_._469) | -
ABC-type manganese permease complex | H2O [cytosol] + ATP [cytosol] + Mn2+ [extracellular] -> ADP [cytosol] + Phosphate [cytosol] + Mn2+ [cytosol] + H+ [cytosol] | several | 3.6.3.35, 3.A.1.15.-, 7.2.2.c | 1256208_._3_._peg_._388 and 1256208_._3_._peg_._389 | -
O2 transport via diffusion | O2 [extracellular] <-> O2 [cytosol] | several | - | - | -
Dipeptide transport via ABC system (gly-glu) | H2O [cytosol] + ATP [cytosol] + gly-glu-L [extracellular] -> ADP [cytosol] + Phosphate [cytosol] + H+ [cytosol] + gly-glu-L [cytosol] | several | - | 1256208_._3_._peg_._473 or (1256208_._3_._peg_._1138 or 1256208_._3_._peg_._471) or (1256208_._3_._peg_._472 or 1256208_._3_._peg_._510) or (1256208_._3_._peg_._1137 or 1256208_._3_._peg_._1161 or 1256208_._3_._peg_._1216 or 1256208_._3_._peg_._2348 or 1256208_._3_._peg_._468 or 1256208_._3_._peg_._469) | -
oligopeptide-transporting ATPase | H2O [cytosol] + ATP [cytosol] + Ala-Gln [extracellular] -> ADP [cytosol] + Phosphate [cytosol] + H+ [cytosol] + Ala-Gln [cytosol] | several | 3.6.3.23, 3.A.1.5.- | 1256208_._3_._peg_._473 or (1256208_._3_._peg_._1138 or 1256208_._3_._peg_._471) or (1256208_._3_._peg_._472 or 1256208_._3_._peg_._510) or (1256208_._3_._peg_._1137 or 1256208_._3_._peg_._1161 or 1256208_._3_._peg_._1216 or 1256208_._3_._peg_._2348 or 1256208_._3_._peg_._468 or 1256208_._3_._peg_._469) | -
Uracil permease | H+ [extracellular] + Uracil [extracellular] <-> H+ [cytosol] + Uracil [cytosol] | several | 2.A.40.-.- | 1256208_._3_._peg_._2517 | -
ATP phosphohydrolase (polar-amino-acid-importing) | H2O [cytosol] + ATP [cytosol] + L-Glutamine [extracellular] -> ADP [cytosol] + Phosphate [cytosol] + L-Glutamine [cytosol] + H+ [cytosol] | several | 3.6.3.21, 7.4.2.1 | 1256208_._3_._peg_._1109 or 1256208_._3_._peg_._1110 | -
Dipeptide transport via ABC system (met-ala) | H2O [cytosol] + ATP [cytosol] + met-L-ala-L [extracellular] -> ADP [cytosol] + Phosphate [cytosol] + H+ [cytosol] + met-L-ala-L [cytosol] | several | 3.A.1.5.- | 1256208_._3_._peg_._473 or (1256208_._3_._peg_._1138 or 1256208_._3_._peg_._471) or (1256208_._3_._peg_._472 or 1256208_._3_._peg_._510) or (1256208_._3_._peg_._1137 or 1256208_._3_._peg_._1161 or 1256208_._3_._peg_._1216 or 1256208_._3_._peg_._2348 or 1256208_._3_._peg_._468 or 1256208_._3_._peg_._469) | -
Dipeptide transport via ABC system (gly-asn) | H2O [cytosol] + ATP [cytosol] + gly-asn-L [extracellular] -> ADP [cytosol] + Phosphate [cytosol] + H+ [cytosol] + gly-asn-L [cytosol] | several | 3.A.1.5.- | 1256208_._3_._peg_._473 or (1256208_._3_._peg_._1138 or 1256208_._3_._peg_._471) or (1256208_._3_._peg_._472 or 1256208_._3_._peg_._510) or (1256208_._3_._peg_._1137 or 1256208_._3_._peg_._1161 or 1256208_._3_._peg_._1216 or 1256208_._3_._peg_._2348 or 1256208_._3_._peg_._468 or 1256208_._3_._peg_._469) | -
Potassium uptake | K+ [extracellular] <-> K+ [cytosol] | several | 1.A.1.-.- | 1256208_._3_._peg_._1311 | -
oligopeptide-transporting ATPase | H2O [cytosol] + ATP [cytosol] + Ala-His [extracellular] -> ADP [cytosol] + Phosphate [cytosol] + H+ [cytosol] + Ala-His [cytosol] | several | 3.6.3.23, 3.A.1.5.- | 1256208_._3_._peg_._473 or (1256208_._3_._peg_._1138 or 1256208_._3_._peg_._471) or (1256208_._3_._peg_._472 or 1256208_._3_._peg_._510) or (1256208_._3_._peg_._1137 or 1256208_._3_._peg_._1161 or 1256208_._3_._peg_._1216 or 1256208_._3_._peg_._2348 or 1256208_._3_._peg_._468 or 1256208_._3_._peg_._469) | -
thiamine transport via ABC system | H2O [cytosol] + ATP [cytosol] + Thiamin [extracellular] -> ADP [cytosol] + Phosphate [cytosol] + H+ [cytosol] + Thiamin [cytosol] | several | 7.6.2.p | (1256208_._3_._peg_._2480 or 1256208_._3_._peg_._2481) and 1256208_._3_._peg_._2482 | -
Myo-inositol transporter 1 | H+ [extracellular] + L-Inositol [extracellular] <-> H+ [cytosol] + L-Inositol [cytosol] | several | - | 1256208_._3_._peg_._2216 | -
CO2 transporter via diffusion | CO2 [extracellular] <-> CO2 [cytosol] | several | - | - | -
ATP phosphohydrolase (polar-amino-acid-importing) | H2O [cytosol] + ATP [cytosol] + L-Arginine [extracellular] -> ADP [cytosol] + Phosphate [cytosol] + L-Arginine [cytosol] + H+ [cytosol] | several | 3.6.3.21, 3.A.1.3.- | - | -
nonpolar-amino-acid-transporting ATPase | H2O [cytosol] + ATP [cytosol] + L-Valine [extracellular] -> ADP [cytosol] + Phosphate [cytosol] + H+ [cytosol] + L-Valine [cytosol] | several | 3.6.3.22 | - | -
calcium transport in/out via proton antiporter | Ca2+ [extracellular] + H+ [cytosol] -> Ca2+ [cytosol] + H+ [extracellular] | several | 2.A.19.-.- | - | -
Menaquinone transport | Menaquinone 7 [extracellular] -> Menaquinone 7 [cytosol] | several | - | - | -
folate transport via proton simport | H+ [extracellular] + Folate [extracellular] -> H+ [cytosol] + Folate [cytosol] | several | - | - | -
L-tryptophan transport in via proton symport | L-Tryptophan [extracellular] + H+ [extracellular] -> L-Tryptophan [cytosol] + H+ [cytosol] | several | 2.A.3.1.- | - | -
Heme transport via ABC system | H2O [cytosol] + ATP [cytosol] + Heme [extracellular] -> ADP [cytosol] + Phosphate [cytosol] + Heme [cytosol] + H+ [cytosol] | several | - | - | -
CoA transporter | CoA [extracellular] -> CoA [cytosol] | several | - | - | -
ATP-dependent permease AUS1 | Lanosterol [extracellular] -> Lanosterol [cytosol] | several | - | - | -
chlorideion transport out via diffusion | Cl- [extracellular] -> Cl- [cytosol] | several | - | - | -
Octadecanoate transport via proton symport | H+ [extracellular] + ocdca [extracellular] -> H+ [cytosol] + ocdca [cytosol] | several | - | - | -
NADH dehydrogenase (demethylmenaquinone-8 & 2.8 protons) | NAD [cytosol] + 2.8 H+ [extracellular] + 2-Demethylmenaquinol 8 [cytosol] -> NADH [cytosol] + 3.8 H+ [cytosol] + 2-Demethylmenaquinone 8 [cytosol] | several | 1.6.5.3 | - | -
nonpolar-amino-acid-transporting ATPase | H2O [cytosol] + ATP [cytosol] + L-Isoleucine [extracellular] -> ADP [cytosol] + Phosphate [cytosol] + H+ [cytosol] + L-Isoleucine [cytosol] | several | 3.6.3.22 | - | -
NADP transporter | NADP [extracellular] -> NADP [cytosol] | several | - | - | -
sulfate transport in via proton symport | Sulfate [extracellular] + H+ [extracellular] -> Sulfate [cytosol] + H+ [cytosol] | several | 2.A.53.-.- | - | -
spermidine transport via ABC system | H2O [cytosol] + ATP [cytosol] + Spermidine [extracellular] -> ADP [cytosol] + Phosphate [cytosol] + H+ [cytosol] + Spermidine [cytosol] | several | 3.6.3.31 | - | -
Copper transport via ABC system | H2O [cytosol] + ATP [cytosol] + Cu2+ [extracellular] -> ADP [cytosol] + Phosphate [cytosol] + Cu2+ [cytosol] + H+ [cytosol] | several | - | 1256208_._3_._peg_._1079 or 1256208_._3_._peg_._141 or 1256208_._3_._peg_._2649 or 1256208_._3_._peg_._842 | -
Copper-transporting ATPase | H2O [cytosol] + ATP [cytosol] + Cu2+ [cytosol] -> ADP [cytosol] + Phosphate [cytosol] + Cu2+ [extracellular] + H+ [cytosol] | several | 3.6.3.-, 3.6.3.4, 3.A.3.-.- | 1256208_._3_._peg_._1079 or 1256208_._3_._peg_._141 or 1256208_._3_._peg_._2649 or 1256208_._3_._peg_._842 | -
Mg2+-importing ATPase | H2O [cytosol] + ATP [cytosol] + Mg [extracellular] -> ADP [cytosol] + Phosphate [cytosol] + H+ [cytosol] + Mg [cytosol] | several | 3.6.3.2, 7.2.2.m | - | -
magnesium transport in/out via permease (no H+) | Mg [cytosol] <-> Mg [extracellular] | several | 1.A.35.-.- | 1256208_._3_._peg_._111 or 1256208_._3_._peg_._1408 or 1256208_._3_._peg_._2637 or 1256208_._3_._peg_._29 or 1256208_._3_._peg_._329 | -

Genes: 1256208_._3_._peg_._1272, 1256208_._3_._peg_._1273, 1256208_._3_._peg_._942, 1256208_._3_._peg_._2278, 1256208_._3_._peg_._608, 1256208_._3_._peg_._1079, 1256208_._3_._peg_._141, 1256208_._3_._peg_._2649, 1256208_._3_._peg_._842, 1256208_._3_._peg_._1491, 1256208_._3_._peg_._473, 1256208_._3_._peg_._1138, 1256208_._3_._peg_._471, 1256208_._3_._peg_._472, 1256208_._3_._peg_._510, 1256208_._3_._peg_._1137, 1256208_._3_._peg_._1161, 1256208_._3_._peg_._1216, 1256208_._3_._peg_._2348, 1256208_._3_._peg_._468, 1256208_._3_._peg_._469, 1256208_._3_._peg_._1634, 1256208_._3_._peg_._2217, 1256208_._3_._peg_._1033, 1256208_._3_._peg_._1178, 1256208_._3_._peg_._1179, 1256208_._3_._peg_._1227, 1256208_._3_._peg_._1124, 1256208_._3_._peg_._342, 1256208_._3_._peg_._437, 1256208_._3_._peg_._975, 1256208_._3_._peg_._976, 1256208_._3_._peg_._343, 1256208_._3_._peg_._974, 1256208_._3_._peg_._2037, 1256208_._3_._peg_._1082, 1256208_._3_._peg_._818, 1256208_._3_._peg_._295, 1256208_._3_._peg_._296, 1256208_._3_._peg_._1461, 1256208_._3_._peg_._807, 1256208_._3_._peg_._808, 1256208_._3_._peg_._809, 1256208_._3_._peg_._1460, 1256208_._3_._peg_._310, 1256208_._3_._peg_._311, 1256208_._3_._peg_._308, 1256208_._3_._peg_._1544, 1256208_._3_._peg_._2576, 1256208_._3_._peg_._938, 1256208_._3_._peg_._1268, 1256208_._3_._peg_._1266, 1256208_._3_._peg_._1955, 1256208_._3_._peg_._1267, 1256208_._3_._peg_._1040, 1256208_._3_._peg_._1937, 1256208_._3_._peg_._1938, 1256208_._3_._peg_._346, 1256208_._3_._peg_._347, 1256208_._3_._peg_._1075, 1256208_._3_._peg_._1410, 1256208_._3_._peg_._1694, 1256208_._3_._peg_._246, 1256208_._3_._peg_._111, 1256208_._3_._peg_._1408, 1256208_._3_._peg_._2637, 1256208_._3_._peg_._29, 1256208_._3_._peg_._329, 1256208_._3_._peg_._2342, 1256208_._3_._peg_._388, 1256208_._3_._peg_._389, 1256208_._3_._peg_._2517, 1256208_._3_._peg_._1109, 1256208_._3_._peg_._1110, 1256208_._3_._peg_._1311, 1256208_._3_._peg_._2480, 1256208_._3_._peg_._2481, 1256208_._3_._peg_._2482, 1256208_._3_._peg_._1077, 1256208_._3_._peg_._1430, 1256208_._3_._peg_._1705, 1256208_._3_._peg_._1427, 1256208_._3_._peg_._1707, 1256208_._3_._peg_._1850, 1256208_._3_._peg_._1429, 1256208_._3_._peg_._1704, 1256208_._3_._peg_._284, 1256208_._3_._peg_._2216